Cardiolipin Biosynthesis CL(8:0/8:0/a-15:0/i-17:0) (PW290554)

Organism: Homo sapiens
Category: Metabolic

Reactions among these elements:
1. Dihydroxyacetone phosphate + NADH => Glycerol 3-phosphate + NAD; catalyst: Glycerol-3-phosphate dehydrogenase [NAD(+)], cytoplasmic (GPD1)
2. Octanoyl-CoA + Glycerol 3-phosphate => Coenzyme A + LysoPA(8:0/0:0); catalyst: Glycerol-3-phosphate acyltransferase (GPAM)
3. LysoPA(8:0/0:0) + Octanoyl-CoA => Coenzyme A + PA(8:0/8:0); catalyst: 1-Acyl-sn-glycerol-3-phosphate acyltransferase epsilon

Proteins:
Glycerol-3-phosphate dehydrogenase [NAD(+)], cytoplasmic (GPD1, P21695); 1-Acyl-sn-glycerol-3-phosphate acyltransferase epsilon (AGPAT5, Q9NUQ2); Phosphatidate cytidylyltransferase 2 (CDS2, O95674); CDP-diacylglycerol--glycerol-3-phosphate 3-phosphatidyltransferase, mitochondrial (PGS1, Q32NB8); Phosphatidylglycerophosphatase and protein-tyrosine phosphatase 1 (PTPMT1, Q8WUK0); Cardiolipin synthase (CRLS1, Q9UJA2); Glycerol-3-phosphate acyltransferase

Genes in the diagram:
GPAM

Metabolites:
CDP-DG(a-15:0/i-17:0); Coenzyme A; Cytidine monophosphate; Cytidine triphosphate; Dihydroxyacetone phosphate; Glycerol 3-phosphate; Hydrogen Ion; LysoPA(8:0/0:0); NAD; NADH; Octanoyl-CoA; PA(8:0/8:0); PG(16:0/16:0); Phosphate; Pyrophosphate; Water

Summary:
Cardiolipin (CL) is an important component of the inner mitochondrial membrane where it constitutes about 20% of the total lipid composition. It is essential for the optimal function of numerous enzymes that are involved in mitochondrial energy metabolism (Wikipedia). Cardiolipin biosynthesis occurs mainly in the mitochondria, but there also exists an alternative synthesis route for CDP-diacylglycerol that takes place in the endoplasmic reticulum. This second route may supplement this pathway. All membrane-localized enzymes are coloured dark green in the image. First, dihydroxyacetone phosphate (or glycerone phosphate) from glycolysis is used by the cytosolic enzyme glycerol-3-phosphate dehydrogenase [NAD(+)] to synthesize sn-glycerol 3-phosphate. Second, the mitochondrial outer membrane enzyme glycerol-3-phosphate acyltransferase esterifies an acyl-group to the sn-1 position of sn-glycerol 3-phosphate to form 1-acyl-sn-glycerol 3-phosphate (lysophosphatidic acid or LPA). Third, the enzyme 1-acyl-sn-glycerol-3-phosphate acyltransferase converts LPA into phosphatidic acid (PA or 1,2-diacyl-sn-glycerol 3-phosphate) by esterifying an acyl-group to the sn-2 position of the glycerol backbone. PA is then transferred to the inner mitochondrial membrane to continue cardiolipin synthesis. Fourth, magnesium-dependent phosphatidate cytidylyltransferase catalyzes the conversion of PA into CDP-diacylglycerol. Fifth, CDP-diacylglycerol--glycerol-3-phosphate 3-phosphatidyltransferase synthesizes phosphatidylglycerophosphate (PGP). Sixth, phosphatidylglycerophosphatase and protein-tyrosine phosphatase dephosphorylates PGP to form phosphatidylglycerol (PG). Last, cardiolipin synthase catalyzes the synthesis of cardiolipin by transferring a phosphatidyl group from a second CDP-diacylglycerol to PG. It requires a divalent metal cation cofactor.

References:
PMID 16678169, PMID 21173190, PMID 22409430, PMID 18238778, PMID 16460752